Reactions with no subsystem in Pseudonocardia dioxanivorans (strain ATCC 55486 / DSM 44775 / JCM 13855 / CB1190) (part 9 of 10)
Subsystem of Path2Models BMID000000141420, a genome-scale metabolic model of Pseudonocardia dioxanivorans (strain ATCC 55486 / DSM 44775 / JCM 13855 / CB1190). It holds 1032 reactions and 1301 genes.

reaction | equation | compartment | EC | gene rule | PMID
MNXR63856_i | sn-glycerol 1-phosphate(2-) + a diacylglycerol prolipoprotein ⇌ a prolipoprotein + sn-glycerol 3-phosphate(2-) | intracellular | - | MetaCyc_GHMF_2902_MONOMER | -
MNXR55516_i | Ubiquinone-8 + sn-glycerol 3-phosphate(2-) ⇌ ubiquinol-8 + glycerone phosphate | intracellular | 1.1.5.3, 1.1.99.5 | MetaCyc_GHMF_1867_MONOMER or MetaCyc_GHMF_4596_MONOMER or MetaCyc_GHMF_5126_MONOMER | -
MNXR20434_i | ATP + a glutamine synthase ⇌ diphosphate(3-) + adenylyl-glutamine synthase | intracellular | 2.7.7.42 | MetaCyc_GHMF_4006_MONOMER | -
MNXR37323_i | diphosphate(3-) + AMP + OPC8-CoA ⇌ CoA + ATP + 3-oxo-2-(cis-2'-pentenyl)-cyclopentane-1-octanoate | intracellular | 6.2.1.- | - | -
MNXR63945_i | H(+) + diphosphate(3-) + GTP ⇌ H(+) + guanosine 3'-diphosphate 5'-triphosphate + H2O | intracellular | 3.1.7.2 | MetaCyc_GHMF_3613_MONOMER | -
MNXR20784_i | H(+) + canavaninosuccinate + diphosphate(3-) + AMP ⇌ O-ureidohomoserine + ATP + L-aspartate(1-) | intracellular | 6.3.4.5 | MetaCyc_GHMF_3869_MONOMER | -
MNXR14612_i | diphosphate(3-) + RNA ⇌ RNA + ribonucleoside triphosphate | intracellular | 2.7.7.48, 2.7.7.6 | MetaCyc_GHMF_5447_MONOMER or MetaCyc_GHMF_5485_MONOMER or MetaCyc_GHMF_5486_MONOMER | -
MNXR61660_i | RNA + H2O ⇌ a 3' phosphooligonucleotide + nucleoside 3'-phosphate | intracellular | 3.1.27.1, 3.1.27.5 | MetaCyc_GHMF_4013_MONOMER or MetaCyc_GHMF_5351_MONOMER or MetaCyc_GHMF_6268_MONOMER | -
MNXR17217_i | RNA + ribonucleoside diphosphate ⇌ RNA + phosphate | intracellular | 2.7.7.56, 2.7.7.8 | MetaCyc_GHMF_1543_MONOMER or MetaCyc_GHMF_4706_MONOMER | -
NTP phosphohydrolase | H2O + ribonucleoside triphosphate ⇌ 2 H(+) + ribonucleoside diphosphate + phosphate | intracellular | 3.6.1.15, 3.6.4.13 | MetaCyc_GHMF_1544_MONOMER | -
ATP:nucleoside-diphosphate phosphotransferase | H(+) + ATP + ribonucleoside diphosphate ⇌ ribonucleoside triphosphate + ADP | intracellular | 2.7.4.6 | MetaCyc_GHMF_2007_MONOMER | -
MNXR24870_i | diphosphate(3-) + a uridylylated PII protein ⇌ a PII protein + UTP (3-) | intracellular | 2.7.7.59 | MetaCyc_GHMF_4795_MONOMER | -
MNXR20176_i | a biotinylated [BCCP monomer] + diphosphate(3-) + AMP ⇌ a [biotin-carboxyl-carrier protein monomer] + ATP + biotin | intracellular | 6.3.4.15 | MetaCyc_GHMF_5310_MONOMER | -
MNXR61848_i | diphosphate(3-) + AMP + acetoacetyl-CoA ⇌ CoA + acetoacetate + ATP | intracellular | 6.2.1.16 | MetaCyc_GHMF_240_MONOMER or MetaCyc_GHMF_4648_MONOMER | -
MNXR63935_i | Dimethylallyl diphosphate + polynucleotide ⇌ diphosphate(3-) + a tRNA containing N6-dimethylallyladenosine | intracellular | 2.5.1.75 | MetaCyc_GHMF_2151_MONOMER | -
MNXR49698_i | S-adenosyl-L-homocysteine + a methylated methyl acceptor ⇌ S-adenosyl-L-methionine + a demethylated methyl acceptor | intracellular | 2.1.1.- | - | -
MNXR24116_i | H(+) + S-adenosyl-L-homocysteine + a [protein]-N5-methyl-L-glutamine ⇌ S-adenosyl-L-methionine + a [protein]-L-glutamine | intracellular | - | MetaCyc_GHMF_1696_MONOMER or MetaCyc_GHMF_5545_MONOMER | -
S-Adenosyl-L-methionine:unsaturated-phospholipid methyltransferase (cyclizing) | H(+) + S-adenosyl-L-homocysteine + a phospholipid cyclopropane fatty acid ⇌ a phospholipid olefinic fatty acid + S-adenosyl-L-methionine | intracellular | 2.1.1.79 | MetaCyc_GHMF_2954_MONOMER or MetaCyc_GHMF_4743_MONOMER or MetaCyc_GHMF_4744_MONOMER | -
MNXR36124_i | S-alkyl-L-cysteine + glycine ⇌ a [Cys-Gly]-S-conjugate + H2O | intracellular | 3.4.11.2 | MetaCyc_GHMF_1919_MONOMER | -
MNXR63160_i | H2O + 4-hydroxy-2-nonenal-[Cys-Gly] conjugate ⇌ glycine + 4-hydroxy-2-nonenal-[L-Cys] conjugate | intracellular | 3.4.11.2 | - | -
MNXR20884_i | H(+) + 2-oxo-2H-pyran-4,6-dicarboxylate + Cl(-) ⇌ 6-chloro-2-hydroxy-4-carboxymuconate-6-semialdehyde | intracellular | - | - | -
MNXR20835_i | H(+) + 4-carboxylatomethylenebut-2-en-4-olide + Cl(-) ⇌ (+)-5-chloromuconolactone | intracellular | 5.5.1.- | - | -
MNXR24052_i | H(+) + 2-chloro-cis,cis-muconate(2-) ⇌ (+)-5-chloromuconolactone | intracellular | - | MetaCyc_GHMF_841_MONOMER | -
MNXR61505_i | CoA + 3alpha,7alpha,12alpha-trihydroxy-24-oxo-5beta-cholestan-26-oyl-CoA(4-) ⇌ choloyl-CoA + propanoyl-CoA | intracellular | 2.3.1.176 | MetaCyc_GHMF_266_MONOMER or MetaCyc_GHMF_534_MONOMER or MetaCyc_GHMF_1351_MONOMER or MetaCyc_GHMF_1806_MONOMER or MetaCyc_GHMF_2571_MONOMER or MetaCyc_GHMF_3772_MONOMER | -
MNXR62672_i | CoA + 3,24-dioxocholest-4-en-26-oyl-CoA ⇌ 3-oxochol-4-en-24-oyl-CoA + propanoyl-CoA | intracellular | 2.3.1.176 | MetaCyc_GHMF_266_MONOMER or MetaCyc_GHMF_534_MONOMER or MetaCyc_GHMF_1351_MONOMER or MetaCyc_GHMF_1806_MONOMER or MetaCyc_GHMF_2571_MONOMER or MetaCyc_GHMF_3772_MONOMER | -
MNXR63834_i | CoA + 3α,7α-dihydroxy-24-oxo-5β-cholestanoyl CoA ⇌ chenodeoxycholoyl-CoA + propanoyl-CoA | intracellular | 2.3.1.176 | MetaCyc_GHMF_266_MONOMER or MetaCyc_GHMF_534_MONOMER or MetaCyc_GHMF_1351_MONOMER or MetaCyc_GHMF_1806_MONOMER or MetaCyc_GHMF_2571_MONOMER or MetaCyc_GHMF_3772_MONOMER | -
MNXR23192_i | H(+) + HSO(3)(-) ⇌ HSO(3)(-) | intracellular | - | - | -
alkylmercury mercuric-lyase (alkane-forming) | H(+) + alkylmercury ⇌ Hg(2+) + A | intracellular | 4.99.1.2 | MetaCyc_GHMF_1337_MONOMER or MetaCyc_GHMF_1338_MONOMER | -
R09093 | (6R)-5,10-methylenetetrahydrofolate + H2O ⇌ formaldehyde + (6S)-5,6,7,8-tetrahydrofolate | intracellular | - | - | -
MNXR62026_i | (6S)-5,6,7,8-tetrahydrofolate + N-formylmethionyl-tRNA(fMet) ⇌ 10-formyltetrahydrofolate(2-) + L-methionyl-tRNA(fMet) | intracellular | 2.1.2.9 | MetaCyc_GHMF_3469_MONOMER or MetaCyc_GHMF_4036_MONOMER | -
MNXR36807_i | 1-ammonio-1-deoxy-scyllo-inositol + 2-oxoglutaramate ⇌ L-glutamine zwitterion + 2D-2,3,5/4,6-pentahydroxycyclohexanone | intracellular | 2.6.1.50 | - | -
MNXR57496_i | H(+) + ascorbate + L-dehydroascorbate ⇌ 2 Ascorbate radical | intracellular | 1.11.1.11 | - | -
MNXR56782_i | 2 H2O + 2 Ascorbate radical ⇌ 2 H(+) + 2 ascorbate + hydrogen peroxide | intracellular | 1.11.1.11 | - | -
MNXR22154_i | H(+) + 2 ascorbate + hydrogen peroxide ⇌ ascorbate + 2 H2O + L-dehydroascorbate | intracellular | 1.11.1.11 | - | -
MNXR22392_i | H(+) + H2O + L-dehydroascorbate ⇌ dehydroascorbate (bicyclic form) | intracellular | - | - | -
MNXR22391_i | H(+) + 2,3-diketogulonate ⇌ dehydroascorbate (bicyclic form) | intracellular | - | - | -
MNXR22393_i | 3 H(+) + L-threonate + oxalate(2-) ⇌ hydrogen peroxide + dehydroascorbate (bicyclic form) | intracellular | - | - | -
MNXR22397_i | 3 H(+) + cyclic-2,3-O-oxalyl-L-threonate ⇌ dehydroascorbate (bicyclic form) | intracellular | - | - | -
MNXR22505_i | L-canavanine + fumarate(2-) ⇌ canavaninosuccinate | intracellular | 4.3.2.1 | MetaCyc_GHMF_1648_MONOMER or MetaCyc_GHMF_3868_MONOMER | -
MNXR22800_i | 2 a biotinylated [BCCP monomer] ⇌ a biotinylated [BCCP dimer] | intracellular | - | - | -
citrate hydroxymutase | isocitrate(3-) ⇌ citrate | intracellular | 4.2.1.3 | Psed_3377 | -
(S)-4-Hydroxymandelate racemase | (S)-4-hydroxymandelate ⇌ (R)-4-hydroxymandelate | intracellular | 5.1.2.2 | Psed_4310 or MetaCyc_GHMF_5071_MONOMER or MetaCyc_GHMF_6079_MONOMER or MetaCyc_GHMF_4351_MONOMER | -
3-isopropylmalate dehydratase | (2S)-2-isopropylmalate(2-) ⇌ (2R,3S)-3-isopropylmalate(2-) | intracellular | 4.2.1.33 | Psed_1832 or Psed_1833 or MetaCyc_GHMF_1860_MONOMER or MetaCyc_GHMF_1861_MONOMER | -
MNXR5372_i | H(+) + D-xylulose 5-phosphate(2-) + ADP ⇌ ATP + D-xylulose | intracellular | 2.7.1.17 | MetaCyc_GHMF_1124_MONOMER or MetaCyc_GHMF_3708_MONOMER | -
MNXR32942_i | aldehydo-D-xylose ⇌ D-xylulose | intracellular | 5.3.1.5 | MetaCyc_GHMF_1125_MONOMER | -
MNXR21736_i | 4 H(+) + phthalate(2-) + 2,2'-disulfonyl azobenzene + 3-[(4-amino-6-chloro-1,3,5-triazin-2-yl)amino]benzenesulfonate ⇌ Reactive Blue 5 + hydrogen peroxide | intracellular | 1.11.1.19 | MetaCyc_GHMF_2087_MONOMER | -
MNXR20373_i | H(+) + alpha-D-galactose 1-phosphate(2-) + ADP ⇌ ATP + alpha-D-galactose | intracellular | 2.7.1.6 | MetaCyc_GHMF_3699_MONOMER | -
MNXR8754_i | beta-D-galactose ⇌ alpha-D-galactose | intracellular | 5.1.3.3, 5.1.3.- | MetaCyc_GHMF_2742_MONOMER | -
MNXR19655_i | DNA combined with exogenous DNA to form a recombinational junction ⇌ resolution of recombinational junction formation of two intact strands | intracellular | 3.1.22.4 | MetaCyc_GHMF_3577_MONOMER or MetaCyc_GHMF_3620_MONOMER | -
MNXR63873_i | single-stranded DNA ⇌ a short RNA Segment | intracellular | 2.7.7.- | MetaCyc_GHMF_6951_MONOMER or MetaCyc_GHMF_6891_MONOMER or MetaCyc_GHMF_1148_MONOMER or MetaCyc_GHMF_4492_MONOMER or MetaCyc_GHMF_4757_MONOMER | -
MNXR24194_i | a DNA segment ⇌ a DNA segment in reverse orientation | intracellular | 5.99.1.- | MetaCyc_GHMF_1232_MONOMER or MetaCyc_GHMF_4640_MONOMER | -
MNXR11325_i | H(+) + GMP(3-) + adenosylcobalamin 5'-phosphate ⇌ adenosylcobinamide-GDP + alpha-ribazole 5'-phosphate(2-) | intracellular | 2.7.8.26 | MetaCyc_GHMF_4603_MONOMER | -
MNXR20312_i | a protein with oxidized disulfide bonds ⇌ a protein with reduced sulfide groups | intracellular | - | MetaCyc_GHMF_1925_MONOMER or MetaCyc_GHMF_2725_MONOMER or MetaCyc_GHMF_2767_MONOMER or MetaCyc_GHMF_4404_MONOMER | -
MNXR21669_i | H2O + 5-chloro-4-hydroxy-2-oxopentanoate ⇌ 5-chloro-5-deoxy-D-ribonate | intracellular | 4.2.1.- | MetaCyc_GHMF_4209_MONOMER | -
MNXR21666_i | H(+) + 5-chloro-5-deoxy-D-ribonate ⇌ 5-chloro-5-deoxy-D-ribono-γ-lactone + H2O | intracellular | - | - | -
MNXR2316_i | (6R)-5,10-methenyltetrahydrofolate + ADP + phosphate ⇌ (6S)-5-formyltetrahydrofolate(2-) + ATP | intracellular | 6.3.3.2 | MetaCyc_GHMF_816_MONOMER or MetaCyc_GHMF_4073_MONOMER | -
MNXR19964_i | N(6)-acetyl-L-lysine zwitterion + a deacetylated histone ⇌ an acetylated histone | intracellular | 3.5.1.98 | MetaCyc_GHMF_4022_MONOMER | -
MNXR21171_i | H2O + 1D-myo-inositol 2-acetamido-2-deoxy-alpha-D-glucopyranoside 3-phosphate(2-) ⇌ 1D-myo-inositol 2-acetamido-2-deoxy-alpha-D-glucopyranoside + phosphate | intracellular | 3.1.3.25 | - | -
cis-stilbene-oxide hydrolase | H2O + cis-stilbene oxide ⇌ (R,R)-hydrobenzoin | intracellular | 3.3.2.9 | MetaCyc_GHMF_1399_MONOMER or MetaCyc_GHMF_2289_MONOMER or MetaCyc_GHMF_3139_MONOMER | -
MNXR62226_i | glycolaldehyde + 2-amino-6-(hydroxymethyl)-7,8-dihydropteridin-4-ol ⇌ 7,8-dihydromonapterin | intracellular | 4.1.2.25 | MetaCyc_GHMF_6178_MONOMER | -
MNXR23213_i | trans-caffeate ⇌ cis-caffeate | intracellular | 5.2.1.- | - | -
MNXR24096_i | H(+) + 3-isopropenyl-6-oxoheptanoate ⇌ 7-hydroxy-4-isopropenyl-7-methyloxepan-2-one | intracellular | 1.14.13.105 | - | -
R03445 | H(+) + 4-(2-aminophenyl)-2,4-dioxobutanoate ⇌ H(+) + kynurenate + H2O | intracellular | - | - | -
MNXR20792_i | (S)-4,5-dihydroxypentane-2,3-dione ⇌ (2S,4S)-2-methyl-2,4-dihydroxydihydrofuran-3-one | intracellular | - | - | -
MNXR20794_i | H2O + (2S,4S)-2-methyl-2,4-dihydroxydihydrofuran-3-one ⇌ (2S,4S)-2-methyl-2,3,3,4-tetrahydroxytetrahydrofuran | intracellular | - | - | -
MNXR56106_i | H(+) + picolinate + H2O ⇌ 2-aminomuconic 6-semialdehyde | intracellular | - | - | -
MNXR62773_i | 4 H(+) + Blue pigment ⇌ 2 6,3-dihydroxy-2-pyridinone | intracellular | - | - | -
MNXR62775_i | H2O + 6,3-dihydroxy-2-pyridinone ⇌ 2-oxoglutaramate | intracellular | - | - | -
MNXR62774_i | H(+) + 6,3-dihydroxy-2-pyridinone ⇌ 6,3-dihydroxy-2-pyridinone | intracellular | - | - | -
MNXR62124_i | (S)-4,5-dihydroxypentane-2,3-dione ⇌ (2R,4S)-2-methyl-2,4-dihydroxydihydrofuran-3-one | intracellular | - | - | -
MNXR62125_i | H2O + (2R,4S)-2-methyl-2,4-dihydroxydihydrofuran-3-one ⇌ (2R,4S)-2-methyltetrahydrofuran-2,3,3,4-tetrol | intracellular | - | - | -
MNXR63182_i | H2O + 3-hydroxy-isobutyryl-CoA ⇌ H(+) + CoA + 3-hydroxy-2-isobutyrate | intracellular | 3.1.2.4 | MetaCyc_GHMF_4456_MONOMER | -
3-Hydroxy-2-methylpropanoyl-CoA hydrolase | H(+) + CoA + 3-hydroxy-2-isobutyrate ⇌ 3-hydroxy-2-methylpropanoyl-CoA(4-) + H2O | intracellular | 3.1.2.4 | MetaCyc_GHMF_4456_MONOMER | -
MNXR62029_i | H2O + methylacrylyl-CoA ⇌ 3-hydroxy-2-methylpropanoyl-CoA(4-) | intracellular | 4.2.1.17 | MetaCyc_GHMF_6828_MONOMER or MetaCyc_GHMF_6850_MONOMER or MetaCyc_GHMF_301_MONOMER or MetaCyc_GHMF_515_MONOMER or MetaCyc_GHMF_528_MONOMER or MetaCyc_GHMF_660_MONOMER or MetaCyc_GHMF_1368_MONOMER or MetaCyc_GHMF_1631_MONOMER or MetaCyc_GHMF_1633_MONOMER or MetaCyc_GHMF_1724_MONOMER or MetaCyc_GHMF_1761_MONOMER or MetaCyc_GHMF_2096_MONOMER or MetaCyc_GHMF_2097_MONOMER or MetaCyc_GHMF_2481_MONOMER or MetaCyc_GHMF_2538_MONOMER or MetaCyc_GHMF_2609_MONOMER or MetaCyc_GHMF_2656_MONOMER or MetaCyc_GHMF_2711_MONOMER or MetaCyc_GHMF_2733_MONOMER or MetaCyc_GHMF_3249_MONOMER or MetaCyc_GHMF_3422_MONOMER or MetaCyc_GHMF_4564_MONOMER or MetaCyc_GHMF_4582_MONOMER or MetaCyc_GHMF_4952_MONOMER or MetaCyc_GHMF_4989_MONOMER or MetaCyc_GHMF_5028_MONOMER or MetaCyc_GHMF_5219_MONOMER or MetaCyc_GHMF_5329_MONOMER or MetaCyc_GHMF_5602_MONOMER or MetaCyc_GHMF_5986_MONOMER or MetaCyc_GHMF_6387_MONOMER or MetaCyc_GHMF_6516_MONOMER or MetaCyc_GHMF_6831_MONOMER or MetaCyc_GHMF_2103_MONOMER or MetaCyc_GHMF_6203_MONOMER or MetaCyc_GHMF_6271_MONOMER | -
R03954 | H(+) + H2O + xanthurenate ⇌ H(+) + 4-(2-amino-3-hydroxyphenyl)-2,4-dioxobutanoate | intracellular | - | - | -
MNXR63002_i | 2-Hydroxy-2,4-pentadienoate ⇌ (3Z)-2-oxopent-3-enoate | intracellular | - | - | -
MNXR6607_i | a glycol ⇌ an epoxide + H2O | intracellular | 3.3.2.10 | MetaCyc_GHMF_428_MONOMER | -
Aliphatic amide hydro-lyase | H2O + a nitrile ⇌ fatty amide | intracellular | 4.2.1.84 | MetaCyc_GHMF_1524_MONOMER or MetaCyc_GHMF_1475_MONOMER or MetaCyc_GHMF_1476_MONOMER or MetaCyc_GHMF_1523_MONOMER or MetaCyc_GHMF_1655_MONOMER or MetaCyc_GHMF_1656_MONOMER or MetaCyc_GHMF_3278_MONOMER or MetaCyc_GHMF_3279_MONOMER or MetaCyc_GHMF_3956_MONOMER or MetaCyc_GHMF_3957_MONOMER or MetaCyc_GHMF_6007_MONOMER or MetaCyc_GHMF_6008_MONOMER or MetaCyc_GHMF_6057_MONOMER or MetaCyc_GHMF_6058_MONOMER | -
MNXR22398_i | 2,3-diketogulonate ⇌ 2-carboxy-L-xylonolactone | intracellular | - | - | -
MNXR22399_i | H2O + 2-carboxy-L-xylonolactone ⇌ H(+) + 2-carboxy-L-threo-pentonate | intracellular | - | - | -
MNXR22400_i | cyclic- 3,4-O-oxalyl-L-threonate ⇌ cyclic-2,3-O-oxalyl-L-threonate | intracellular | - | - | -
MNXR37688_i | ADP + phosphate + 4-(2'-carboxyphenyl)-4-oxobutyryl-CoA ⇌ CoA + 2-succinatobenzoate + ATP | intracellular | 6.2.1.26 | MetaCyc_GHMF_7020_MONOMER or MetaCyc_GHMF_511_MONOMER or MetaCyc_GHMF_522_MONOMER or MetaCyc_GHMF_557_MONOMER or MetaCyc_GHMF_574_MONOMER or MetaCyc_GHMF_641_MONOMER or MetaCyc_GHMF_1367_MONOMER or MetaCyc_GHMF_1575_MONOMER or MetaCyc_GHMF_1630_MONOMER or MetaCyc_GHMF_1632_MONOMER or MetaCyc_GHMF_1805_MONOMER or MetaCyc_GHMF_2498_MONOMER or MetaCyc_GHMF_2575_MONOMER or MetaCyc_GHMF_2618_MONOMER or MetaCyc_GHMF_2654_MONOMER or MetaCyc_GHMF_2707_MONOMER or MetaCyc_GHMF_2957_MONOMER or MetaCyc_GHMF_3399_MONOMER or MetaCyc_GHMF_3939_MONOMER or MetaCyc_GHMF_4028_MONOMER or MetaCyc_GHMF_4135_MONOMER or MetaCyc_GHMF_4262_MONOMER or MetaCyc_GHMF_4955_MONOMER or MetaCyc_GHMF_5084_MONOMER or MetaCyc_GHMF_5161_MONOMER or MetaCyc_GHMF_5354_MONOMER or MetaCyc_GHMF_5552_MONOMER or MetaCyc_GHMF_5654_MONOMER or MetaCyc_GHMF_5988_MONOMER | -
MNXR63871_i | ADP + single-stranded DNA + phosphate ⇌ a supercoiled duplex DNA + ATP | intracellular | - | MetaCyc_GHMF_6954_MONOMER or MetaCyc_GHMF_408_MONOMER or MetaCyc_GHMF_413_MONOMER or MetaCyc_GHMF_1000_MONOMER or MetaCyc_GHMF_1117_MONOMER or MetaCyc_GHMF_1118_MONOMER or MetaCyc_GHMF_1135_MONOMER or MetaCyc_GHMF_1526_MONOMER or MetaCyc_GHMF_2023_MONOMER or MetaCyc_GHMF_3184_MONOMER or MetaCyc_GHMF_3186_MONOMER or MetaCyc_GHMF_4814_MONOMER or MetaCyc_GHMF_5385_MONOMER or MetaCyc_GHMF_6384_MONOMER or MetaCyc_GHMF_6707_MONOMER | -
MNXR22022_i | H2O + benzyl-6-hydroxy-2-cyclohexene-on-oyl ⇌ H(+) + benzyl alcohol + 6-hydroxy-2-cyclohexen-one-carboxylate | intracellular | 3.1.1.1 | MetaCyc_GHMF_3133_MONOMER or MetaCyc_GHMF_3256_MONOMER or MetaCyc_GHMF_5908_MONOMER or MetaCyc_GHMF_5976_MONOMER | -
MNXR22021_i | H2O + salicyl-6-hydroxy-2-cyclohexene-on-oyl ⇌ H(+) + salicyl alcohol + 6-hydroxy-2-cyclohexen-one-carboxylate | intracellular | 3.1.1.1 | MetaCyc_GHMF_3133_MONOMER or MetaCyc_GHMF_3256_MONOMER or MetaCyc_GHMF_5908_MONOMER or MetaCyc_GHMF_5976_MONOMER | -
benzoyl-CoA:benzyl alcohol O-benzoyltransferase | CoA + benzyl benzoate ⇌ benzoyl-CoA + benzyl alcohol | intracellular | 2.3.1.196 | - | -
MNXR9766_i | H2O + benzoyl-CoA ⇌ H(+) + CoA + benzoate | intracellular | 3.1.2.23 | - | -
MNXR21353_i | H2O + benzyl benzoate ⇌ H(+) + benzoate + benzyl alcohol | intracellular | - | - | -
MNXR24228_i | GlcNAc-1,6-anhMurNAc-L-Ala-γ-D-Glu-DAP-D-Ala + H2O ⇌ N-acetyl-β-D-glucosamine(anhydrous)-N-acetylmuramate + L-alanyl-gamma-D-glutamyl-meso-diaminopimelate-D-alanine | intracellular | 3.5.1.28 | MetaCyc_GHMF_6655_MONOMER | -
MNXR63918_i | H2O + 3-trans,5-cis-tetradecadienoyl-CoA ⇌ H(+) + CoA + 3-trans,5-cis-tetradecadienoate | intracellular | 3.1.2.- | - | -
MNXR58306_i | H2O + (24E)-3alpha,7alpha,12alpha-trihydroxy-5beta-cholest-24-en-26-oyl-CoA ⇌ (24R,25R)-3α,7α,12α,24-tetrahydroxy-5β-cholestanoyl CoA | intracellular | 4.2.1.107 | MetaCyc_GHMF_2961_MONOMER | -
MNXR63919_i | 3-trans,5-cis-tetradecadienoyl-CoA ⇌ 2-trans,5-cis-tetradecadienoyl-CoA | intracellular | - | - | -
MNXR24269_i | H2O + 2-trans,5-cis-tetradecadienoyl-CoA ⇌ 3-hydroxy-5-cis-tetradecenoyl-CoA | intracellular | - | MetaCyc_GHMF_6828_MONOMER or MetaCyc_GHMF_6850_MONOMER or MetaCyc_GHMF_301_MONOMER or MetaCyc_GHMF_515_MONOMER or MetaCyc_GHMF_528_MONOMER or MetaCyc_GHMF_660_MONOMER or MetaCyc_GHMF_1368_MONOMER or MetaCyc_GHMF_1631_MONOMER or MetaCyc_GHMF_1633_MONOMER or MetaCyc_GHMF_1724_MONOMER or MetaCyc_GHMF_1761_MONOMER or MetaCyc_GHMF_2096_MONOMER or MetaCyc_GHMF_2097_MONOMER or MetaCyc_GHMF_2481_MONOMER or MetaCyc_GHMF_2538_MONOMER or MetaCyc_GHMF_2609_MONOMER or MetaCyc_GHMF_2656_MONOMER or MetaCyc_GHMF_2711_MONOMER or MetaCyc_GHMF_2733_MONOMER or MetaCyc_GHMF_3249_MONOMER or MetaCyc_GHMF_3422_MONOMER or MetaCyc_GHMF_4564_MONOMER or MetaCyc_GHMF_4582_MONOMER or MetaCyc_GHMF_4952_MONOMER or MetaCyc_GHMF_4989_MONOMER or MetaCyc_GHMF_5028_MONOMER or MetaCyc_GHMF_5219_MONOMER or MetaCyc_GHMF_5329_MONOMER or MetaCyc_GHMF_5602_MONOMER or MetaCyc_GHMF_5986_MONOMER or MetaCyc_GHMF_6387_MONOMER or MetaCyc_GHMF_6516_MONOMER | -
MNXR19569_i | phosphorylated mitogen-activated protein kinase kinase + ADP ⇌ mitogen-activated protein kinase kinase + ATP | intracellular | 2.7.11.25 | MetaCyc_GHMF_1928_MONOMER or MetaCyc_GHMF_4276_MONOMER | -
MNXR56429_i | H(+) + serine zwitterion + phosphate ⇌ H(+) + O-phosphonatooxyserine(2-) + H2O | intracellular | 3.1.3.3 | MetaCyc_GHMF_1520_MONOMER | -
MNXR20475_i | H(+) + a kanamycin-3-phosphate + ADP ⇌ kanamycins + ATP | intracellular | 2.7.1.95 | MetaCyc_GHMF_517_MONOMER or MetaCyc_GHMF_1625_MONOMER or MetaCyc_GHMF_1754_MONOMER or MetaCyc_GHMF_1842_MONOMER or MetaCyc_GHMF_2054_MONOMER or MetaCyc_GHMF_3090_MONOMER or MetaCyc_GHMF_3401_MONOMER or MetaCyc_GHMF_4391_MONOMER or MetaCyc_GHMF_5981_MONOMER or MetaCyc_GHMF_6496_MONOMER | -
beta-Lactamhydrolase | beta-lactam + H2O ⇌ a substituted β-amino acid | intracellular | 3.5.2.6 | MetaCyc_GHMF_571_MONOMER or MetaCyc_GHMF_2065_MONOMER or MetaCyc_GHMF_3972_MONOMER or MetaCyc_GHMF_4095_MONOMER or MetaCyc_GHMF_5532_MONOMER or MetaCyc_GHMF_5983_MONOMER or MetaCyc_GHMF_6274_MONOMER or MetaCyc_GHMF_6360_MONOMER or MetaCyc_GHMF_6495_MONOMER | -
MNXR10991_i | H(+) + N-carbamoylglycine ⇌ hydantoin + H2O | intracellular | 3.5.2.2 | MetaCyc_GHMF_3121_MONOMER or MetaCyc_GHMF_5965_MONOMER or MetaCyc_GHMF_6523_MONOMER or MetaCyc_GHMF_704_MONOMER or MetaCyc_GHMF_3061_MONOMER or MetaCyc_GHMF_4194_MONOMER or MetaCyc_GHMF_4204_MONOMER | -
MNXR62032_i | (S)-methylmalonyl-CoA ⇌ (R)-methylmalonyl-CoA | intracellular | 5.1.99.1 | MetaCyc_GHMF_1740_MONOMER | -
MNXR62584_i | 5-chlorohydroxyquinol + FAD ⇌ 5-chlorohydroxyquinone + FADH2 | intracellular | 1.3.8.- | - | -
MNXR49770_i | aromatic amino acid ⇌ an ester of aromatic amino acids | intracellular | 3.4.21.111 | MetaCyc_GHMF_5708_MONOMER | -
MNXR61771_i | nonpolar amino acid ⇌ an ester of hydrophobic-amino acids | intracellular | 3.4.21.111 | MetaCyc_GHMF_5708_MONOMER | -
MNXR24206_i | an insertion sequence element IS30 ⇌ an insertion sequence IS30 with integrated transposon | intracellular | 2.7.7.- | MetaCyc_GHMF_50_MONOMER or MetaCyc_GHMF_51_MONOMER or MetaCyc_GHMF_6407_MONOMER | -
D-5-monosubstituted-hydantoin racemase | a D-5-monosubstituted hydantoin ⇌ an L-5-monosubstituted hydantoin | intracellular | 5.1.99.5 | MetaCyc_GHMF_1057_MONOMER or MetaCyc_GHMF_1058_MONOMER or MetaCyc_GHMF_4292_MONOMER or MetaCyc_GHMF_6394_MONOMER | -
MNXR63743_i | L-5-benzyl-hydantoin ⇌ D-5-benzyl-hydantoin | intracellular | - | MetaCyc_GHMF_1057_MONOMER or MetaCyc_GHMF_1058_MONOMER or MetaCyc_GHMF_4292_MONOMER or MetaCyc_GHMF_6394_MONOMER | -
MNXR63748_i | 3'-keto-3'-dehydroATP ⇌ 3'-amino-3'-deoxyATP | intracellular | - | - | -
MNXR23805_i | CoA + ATP + (3S)-3-isopropenyl-6-oxoheptanoate ⇌ (3S)-3-isopropenyl-6-oxoheptanoyl-CoA + ADP + phosphate | intracellular | - | - | -
MNXR23801_i | H(+) + (1R,4S)-1-hydroxylimonen-2-one + reduced DCPIP ⇌ (1R,2R,4S)-limonene-1,2-diol + 2,6-dichloroindophenol | intracellular | - | MetaCyc_GHMF_2274_MONOMER | -
MNXR24216_i | 3-methyladenine + a DNA containing a purinic site ⇌ a DNA with alkylated adenine + H2O | intracellular | 3.2.2.20 | MetaCyc_GHMF_1042_MONOMER | -
MNXR62102_i | ATP + cob(I)yrinate a,c-diamide ⇌ adenosylcob(III)yrinate a,c-diamide + triphosphate(4-) | intracellular | 2.5.1.17 | MetaCyc_GHMF_1714_MONOMER or MetaCyc_GHMF_2759_MONOMER | -
MNXR24324_i | AMP + RNase II substrate with no poly-A tail ⇌ RNase II poly-A substrate mRNA | intracellular | 3.1.13.1 | MetaCyc_GHMF_4013_MONOMER or MetaCyc_GHMF_5351_MONOMER or MetaCyc_GHMF_6268_MONOMER | -
(2S)-2-Methylacyl-CoA 2-epimerase | (2R)-2-methylacyl-CoA ⇌ (2S)-2-methylacyl-CoA | intracellular | 5.1.99.4 | MetaCyc_GHMF_527_MONOMER or MetaCyc_GHMF_3243_MONOMER or MetaCyc_GHMF_3777_MONOMER or MetaCyc_GHMF_5510_MONOMER or MetaCyc_GHMF_5558_MONOMER | -
MNXR24190_i | a 3' half-tRNA molecule with a hydroxyl on its 5' end ⇌ a ligated tRNA | intracellular | 6.5.1.- | MetaCyc_GHMF_6267_MONOMER | -
MNXR49853_i | H2O + peptidoglycan D-alanyl-DAP crosslink ⇌ peptidoglycan tetrapeptide, glycan chain 1 + peptidoglycan tetrapeptide, glycan chain 2 | intracellular | 3.4.-.- | MetaCyc_GHMF_6186_MONOMER | -
MNXR62606_i | H2O + Asn-tRNA(Asn) ⇌ 2 H(+) + L-asparagine zwitterion + tRNA(Asn) | intracellular | 3.1.1.29 | MetaCyc_GHMF_869_MONOMER | -
MNXR61873_i | H2O + N-substituted aminoacyl-tRNA ⇌ an N-substituted amino acid + polynucleotide | intracellular | 3.1.1.29 | MetaCyc_GHMF_869_MONOMER | -
MNXR24435_i | trehalose-cis-keto-mono-mycolate + phosphate ⇌ 6-O-cis-keto-mycolyl-trehalose-6-phosphate + H2O | intracellular | 3.1.3.12 | MetaCyc_GHMF_6146_MONOMER | -
MNXR24432_i | alpha,alpha'-trehalose 6-mycolate + phosphate ⇌ 6-O-mycolyl-trehalose-6-phosphate + H2O | intracellular | 3.1.3.12 | MetaCyc_GHMF_6146_MONOMER | -
MNXR24436_i | trehalose-trans-keto-mono-mycolate + phosphate ⇌ 6-O-trans-keto-mycolyl-trehalose-6-phosphate + H2O | intracellular | 3.1.3.12 | MetaCyc_GHMF_6146_MONOMER | -
MNXR24433_i | trehalose-cis-methoxy-mono-mycolate + phosphate ⇌ 6-O-cis-methoxy-mycolyl-trehalose-6-phosphate + H2O | intracellular | 3.1.3.12 | MetaCyc_GHMF_6146_MONOMER | -
MNXR49336_i | peptidylproline (ω = 180) ⇌ peptidylproline (ω = 0) | intracellular | 5.2.1.8 | MetaCyc_GHMF_229_MONOMER or MetaCyc_GHMF_3612_MONOMER or MetaCyc_GHMF_3891_MONOMER or MetaCyc_GHMF_111_MONOMER | -
MNXR24434_i | trehalose-trans-methoxy-mono-mycolate + phosphate ⇌ 6-O-trans-methoxy-mycolyl-trehalose-6-phosphate + H2O | intracellular | 3.1.3.12 | MetaCyc_GHMF_6146_MONOMER | -
MNXR48354_i | a tRNA pseudouridine38-40 ⇌ a tRNA uridine38-40 | intracellular | 5.4.99.12 | MetaCyc_GHMF_2861_MONOMER or MetaCyc_GHMF_4710_MONOMER or MetaCyc_GHMF_5445_MONOMER | -
MNXR20037_i | a cis-Δ3-decenoyl-[acp] ⇌ a trans-Δ2-decenoyl-[acp] | intracellular | 5.3.3.14 | - | -
MNXR49662_i | cellodextrin ⇌ cellulose + H2O | intracellular | 3.2.1.4 | MetaCyc_GHMF_1597_MONOMER or MetaCyc_GHMF_5745_MONOMER or MetaCyc_GHMF_5992_MONOMER or MetaCyc_GHMF_6127_MONOMER | -
MNXR61838_i | ATP + double-stranded DNA ⇌ a negatively supercoiled DNA + ADP + phosphate | intracellular | 5.99.1.3 | MetaCyc_GHMF_5_MONOMER or MetaCyc_GHMF_6_MONOMER | -
MNXR20040_i | a negatively supercoiled DNA ⇌ a relaxed DNA | intracellular | 5.99.1.2 | MetaCyc_GHMF_2666_MONOMER or MetaCyc_GHMF_403_MONOMER | -
MNXR63859_i | double-stranded DNA ⇌ a 5'-phosphooligonucleotide | intracellular | 3.1.11.5 | MetaCyc_GHMF_4054_MONOMER or MetaCyc_GHMF_4055_MONOMER or MetaCyc_GHMF_4056_MONOMER | -
MNXR9823_i | H2O + (4R)-limonene 1alpha,2alpha-epoxide ⇌ (1S,2S,4R)-limonene-1,2-diol | intracellular | 3.3.2.8 | MetaCyc_GHMF_135_MONOMER or MetaCyc_GHMF_1495_MONOMER | -
MNXR6608_i | limonene 1,2-epoxide + H2O ⇌ limonene-1,2-diol | intracellular | 3.3.2.8 | MetaCyc_GHMF_135_MONOMER or MetaCyc_GHMF_1495_MONOMER | -
MNXR61929_i | cyclobutadipyrimidine ⇌ DNA-Adjacent-Pyrimidines | intracellular | 4.1.99.3 | MetaCyc_GHMF_632_MONOMER | -
MNXR23827_i | CDP-D-glucose(2-) ⇌ CDP-N-methyl-L-glucosamine | intracellular | - | - | -
MNXR63753_i | H(+) + CDP + dihydrostreptomycin 6-phosphate(1+) ⇌ CDP-N-methyl-L-glucosamine + O-(1->4)-alpha-L-dihydrostreptosylstreptidine 6-phosphate zwitterion | intracellular | - | - | -
MNXR23829_i | 2 H(+) + streptomycin 6-phosphate(1+) ⇌ dihydrostreptomycin 6-phosphate(1+) | intracellular | - | - | -
MNXR9339_i | H2O + adenosylcobalamin 5'-phosphate ⇌ adenosylcobalamin + phosphate | intracellular | 3.1.3.73 | - | -
MNXR20666_i | H2O + a protein-L-tyrosine phosphate ⇌ a [protein]-L-tyrosine + phosphate | intracellular | 3.1.3.48 | MetaCyc_GHMF_1201_MONOMER or MetaCyc_GHMF_1579_MONOMER or MetaCyc_GHMF_2127_MONOMER or MetaCyc_GHMF_2442_MONOMER or MetaCyc_GHMF_2964_MONOMER or MetaCyc_GHMF_5544_MONOMER | -
MNXR20621_i | 2 H2O + 2 a phenoxyl radical of a phenolic donor ⇌ a phenolic donor + hydrogen peroxide | intracellular | 1.11.1.7 | MetaCyc_GHMF_224_MONOMER or MetaCyc_GHMF_2364_MONOMER or MetaCyc_GHMF_2570_MONOMER or MetaCyc_GHMF_3823_MONOMER | -
MNXR19648_i | an AP(apurinic or apyrimidinic) site created by glycosylic bond cleavage ⇌ AP site removed from DNA | intracellular | 3.1.21.2 | MetaCyc_GHMF_6712_MONOMER | -
MNXR24139_i | an AP(apurinic or apyrimidinic) site created by glycosylic bond cleavage ⇌ a damaged DNA (purine or pyrimidine) | intracellular | 3.2.2.23 | MetaCyc_GHMF_153_MONOMER or MetaCyc_GHMF_2047_MONOMER or MetaCyc_GHMF_4805_MONOMER | -
MNXR63995_i | actinorhodin intermediate ⇌ 2 Dihydrokalafungin | intracellular | - | - | -
MNXR63993_i | octaketide ⇌ a (1'-hydroxy-3',5'-dioxo-2'-(3''-oxobutanoyl)cyclohexyl)-3,5-dioxohexanethioate-[PKS-acp] | intracellular | 2.3.1.- | - | -
ATP:D-hexose 6-phosphotransferase | H(+) + D-hexose 6-phosphate + ADP ⇌ D-hexose + ATP | intracellular | 2.7.1.1 | MetaCyc_GHMF_7037_MONOMER | -
AMINOPARATHION-PHOSPHATASE-RXN | amino-parathion: C10H16NO3PS + H2O ⇌ H(+) + diethylthiophosphate + 4-aminophenol | intracellular | - | MetaCyc_GHMF_2179_MONOMER or MetaCyc_GHMF_2194_MONOMER | -
MNXR23433_i | H2O + parathion-methyl ⇌ 2 H(+) + dimethylthiophosphate + 4-nitrophenolate | intracellular | 3.1.8.1 | MetaCyc_GHMF_2179_MONOMER or MetaCyc_GHMF_2194_MONOMER | -
MNXR24138_i | a DNA containing a apyrimidinic site ⇌ a damaged DNA pyrimidine | intracellular | 4.2.99.18 | MetaCyc_GHMF_1939_MONOMER or MetaCyc_GHMF_4662_MONOMER or MetaCyc_GHMF_6564_MONOMER | -
MNXR20028_i | a 3'-terminal unsaturated sugar + a 5'-phosphopolynucleotide ⇌ a DNA containing abasic site | intracellular | 4.2.99.18 | MetaCyc_GHMF_1939_MONOMER or MetaCyc_GHMF_4662_MONOMER or MetaCyc_GHMF_6564_MONOMER | -
BIOMASS_REACTION | glycine + L-tyrosine zwitterion + L-aspartate(1-) + L-lysinium(1+) + L-threonine zwitterion + L-isoleucine zwitterion + L-leucine zwitterion + L-valine zwitterion + L-argininium(1+) + L-asparagine zwitterion + glutamate(1-) + L-glutamine zwitterion + L-proline + L-histidine zwitterion + L-alanine zwitterion + L-serine + L-cysteine zwitterion + L-methionine zwitterion + L-phenylalanine + L-tryptophan zwitterion + AMP + GMP(3-) + CMP + UMP(2-) + dAMP + dGMP(2-) + dCMP(2-) + dTMP + glycogen + ATP → ADP + phosphate + biomass | biomass | - | - | -
MNXR19557_i | beta-D-glucose + long chain polyphosphate ⇌ beta-D-glucose 6-phosphate(2-) + long chain polyphosphate | intracellular | 2.7.1.63 | MetaCyc_GHMF_3683_MONOMER | -
MNXR20651_i | ATP + long chain polyphosphate ⇌ long chain polyphosphate + ADP | intracellular | 2.7.4.1 | MetaCyc_GHMF_2673_MONOMER or MetaCyc_GHMF_1864_MONOMER | -
MNXR21362_i | 6-O-phosphono-D-glucono-1,5-lactone + a reduced cofactor F420 ⇌ beta-D-glucose 6-phosphate(2-) + an oxidized factor F420 | intracellular | 1.1.98.2 | MetaCyc_GHMF_3187_MONOMER | -
MNXR20547_i | 5-methyl-5,6,7,8-tetrahydromethanopterin + an oxidized factor F420 ⇌ a reduced cofactor F420 + 5,10-methylenetetrahydromethanopterin(3-) | intracellular | 1.5.99.11 | MetaCyc_GHMF_2648_MONOMER or MetaCyc_GHMF_6521_MONOMER | -
MNXR19297_i | H(+) + an oxidized factor F420 + 5,10-methylenetetrahydromethanopterin(3-) ⇌ a reduced cofactor F420 + 5,10-(methanylylidene)tetrahydromethanopterin(2-) | intracellular | 1.5.99.9 | - | -
MNXR22554_i | H(+) + urea + L-canaline ⇌ L-canavanine + H2O | intracellular | 3.5.3.1 | MetaCyc_GHMF_4378_MONOMER | -
MNXR62024_i | H(+) + isobutyryl-CoA + FAD ⇌ H(+) + FADH2 + methylacrylyl-CoA | intracellular | 1.3.8.- | MetaCyc_GHMF_1370_MONOMER | -
Phosphoprotein phosphohydrolase | H2O + a phosphoprotein ⇌ protein polypeptide chain + phosphate | intracellular | 3.1.3.16 | MetaCyc_GHMF_5544_MONOMER or MetaCyc_GHMF_120_MONOMER | -